# 2-Oxocarboxylic acid metabolism - Pseudomonas synxantha LBUM223
KEGG pathway pfb01210
Organism: Pseudomonas synxantha LBUM223 (Prokaryotes > Bacteria > other Gammaproteobacteria > Pseudomonas)
Derived from the reference map by orthology, which does not show that the pathway is active here.
Class: Pathway map

2-Oxocarboxylic acids, also called 2-oxo acids and alpha-keto acids, are the most elementary set of metabolites that includes pyruvate (2-oxopropanoate), 2-oxobutanoate, oxaloacetate (2-oxosuccinate) and 2-oxoglutarate. This diagram illustrates the architecture of chain extension and modification reaction modules for 2-oxocarboxylic acids. The chain extension module RM001 is a tricarboxylic pathway where acetyl-CoA derived carbon is used to extend the chain length by one. The chain modification modules RM002 (including RM032) and RM033, together with a reductive amination step (RC00006 or RC00036), generate basic and branched-chain amino acids, respectively. The modification module RM030 is used in the biosynthesis of glucosinolates, a class of plant secondary metabolites, for conversion to oxime followed by addition of thio-glucose moiety. Furthermore, the chain extension from 2-oxoadipate to 2-oxosuberate is followed by coenzyme B biosynthesis in methonogenic archaea.

## Valine/isoleucine biosynthesis, pyruvate => valine / 2-oxobutanoate => isoleucine (module M00019, complete in this genome)
1) Pyruvate => (S)-2-Acetolactate. (S)-2-Acetolactate + CO2 <=> 2 Pyruvate (R00226, EC 2.2.1.6). Catalysed by acetolactate synthase I/II/III large subunit: VO64_1679, VO64_2061, VO64_4637; acetolactate synthase I/III small subunit: VO64_2060.
2) (S)-2-Acetolactate <=> 3-Hydroxy-3-methyl-2-oxobutanoic acid (R05071, EC 1.1.1.86). Catalysed by ketol-acid reductoisomerase: VO64_2059.
3) 3-Hydroxy-3-methyl-2-oxobutanoic acid => (R)-2,3-Dihydroxy-3-methylbutanoate. (R)-2,3-Dihydroxy-3-methylbutanoate + NADP+ <=> 3-Hydroxy-3-methyl-2-oxobutanoic acid + NADPH + H+ (R04440, EC 1.1.1.86). Catalysed by ketol-acid reductoisomerase: VO64_2059.
  Alternative to steps 2-3: (S)-2-Acetolactate => (R)-2,3-Dihydroxy-3-methylbutanoate. (R)-2,3-Dihydroxy-3-methylbutanoate + NADP+ <=> (S)-2-Acetolactate + NADPH + H+ (R04439, EC 1.1.1.86). Catalysed by ketol-acid reductoisomerase: VO64_2059.
4) (R)-2,3-Dihydroxy-3-methylbutanoate => 3-Methyl-2-oxobutanoic acid. (R)-2,3-Dihydroxy-3-methylbutanoate <=> 3-Methyl-2-oxobutanoic acid + H2O (R04441, EC 4.2.1.9). Catalysed by dihydroxy-acid dehydratase: VO64_2681.
5) 3-Methyl-2-oxobutanoic acid <=> L-Valine. L-Valine + 2-Oxoglutarate <=> 3-Methyl-2-oxobutanoic acid + L-Glutamate (R01214, EC 2.6.1.42). Catalysed by branched-chain amino acid aminotransferase: VO64_1049.
6) New starting compound: 2-Oxobutanoate => (S)-2-Aceto-2-hydroxybutanoate. Pyruvate + 2-Oxobutanoate <=> (S)-2-Aceto-2-hydroxybutanoate + CO2 (R08648, EC 2.2.1.6). Catalysed by acetolactate synthase I/II/III large subunit: VO64_1679, VO64_2061, VO64_4637; acetolactate synthase I/III small subunit: VO64_2060.
7) (S)-2-Aceto-2-hydroxybutanoate <=> (R)-3-Hydroxy-3-methyl-2-oxopentanoate (R05069, EC 1.1.1.86). Catalysed by ketol-acid reductoisomerase: VO64_2059.
8) (R)-3-Hydroxy-3-methyl-2-oxopentanoate => (R)-2,3-Dihydroxy-3-methylpentanoate. (R)-2,3-Dihydroxy-3-methylpentanoate + NADP+ <=> (R)-3-Hydroxy-3-methyl-2-oxopentanoate + NADPH + H+ (R05068, EC 1.1.1.86). Catalysed by ketol-acid reductoisomerase: VO64_2059.
9) (R)-2,3-Dihydroxy-3-methylpentanoate => (S)-3-Methyl-2-oxopentanoic acid. (R)-2,3-Dihydroxy-3-methylpentanoate <=> (S)-3-Methyl-2-oxopentanoic acid + H2O (R05070, EC 4.2.1.9). Catalysed by dihydroxy-acid dehydratase: VO64_2681.
10) (S)-3-Methyl-2-oxopentanoic acid <=> L-Isoleucine. L-Isoleucine + 2-Oxoglutarate <=> (S)-3-Methyl-2-oxopentanoic acid + L-Glutamate (R02199, EC 2.6.1.42). Catalysed by branched-chain amino acid aminotransferase: VO64_1049.

## Citrate cycle, first carbon oxidation, oxaloacetate => 2-oxoglutarate (module M00010, complete in this genome)
1) Oxaloacetate + Acetyl-CoA => Citrate. Citrate + CoA <=> Acetyl-CoA + H2O + Oxaloacetate (R00351, EC 2.3.3.1, 2.3.3.5). Catalysed by citrate synthase: VO64_1472; 2-methylcitrate synthase: VO64_4908.
2) Citrate => Isocitrate. Citrate <=> cis-Aconitate + H2O (R01325, EC 4.2.1.3). Catalysed by aconitate hydratase 2 / 2-methylisocitrate dehydratase: VO64_0600; aconitate hydratase A / 2-methylisocitrate dehydratase: VO64_4683. Then: Isocitrate <=> cis-Aconitate + H2O (R01900, EC 4.2.1.3). Catalysed by aconitate hydratase 2 / 2-methylisocitrate dehydratase: VO64_0600; aconitate hydratase A / 2-methylisocitrate dehydratase: VO64_4683. Alternatively: Citrate <=> Isocitrate (R01324, EC 4.2.1.3). Catalysed by aconitate hydratase 2 / 2-methylisocitrate dehydratase: VO64_0600; aconitate hydratase A / 2-methylisocitrate dehydratase: VO64_4683.
3) Isocitrate => 2-Oxoglutarate. Isocitrate + NADP+ <=> Oxalosuccinate + NADPH + H+ (R01899, EC 1.1.1.42). Catalysed by isocitrate dehydrogenase: VO64_0898, VO64_0899. Then: Oxalosuccinate <=> 2-Oxoglutarate + CO2 (R00268, EC 1.1.1.42). Catalysed by isocitrate dehydrogenase: VO64_0898, VO64_0899. Alternatively: Isocitrate + NADP+ <=> 2-Oxoglutarate + CO2 + NADPH + H+ (R00267, EC 1.1.1.42). Catalysed by isocitrate dehydrogenase: VO64_0898, VO64_0899.

## Ornithine biosynthesis, glutamate => ornithine (module M00028, complete in this genome)
1) L-Glutamate => N-Acetyl-L-glutamate. Acetyl-CoA + L-Glutamate <=> CoA + N-Acetyl-L-glutamate (R00259, EC 2.3.1.1). Catalysed by glutamate N-acetyltransferase / amino-acid N-acetyltransferase: VO64_1784; amino-acid N-acetyltransferase: VO64_2745.
2) N-Acetyl-L-glutamate => N-Acetyl-L-glutamate 5-phosphate. ATP + N-Acetyl-L-glutamate <=> ADP + N-Acetyl-L-glutamate 5-phosphate (R02649, EC 2.7.2.8). Catalysed by acetylglutamate kinase: VO64_2876.
3) N-Acetyl-L-glutamate 5-phosphate => N-Acetyl-L-glutamate 5-semialdehyde. N-Acetyl-L-glutamate 5-semialdehyde + Orthophosphate + NADP+ <=> N-Acetyl-L-glutamate 5-phosphate + NADPH + H+ (R03443, EC 1.2.1.38). Catalysed by N-acetyl-gamma-glutamyl-phosphate reductase: VO64_2441.
4) N-Acetyl-L-glutamate 5-semialdehyde => N-Acetylornithine. N-Acetylornithine + 2-Oxoglutarate <=> N-Acetyl-L-glutamate 5-semialdehyde + L-Glutamate (R02283, EC 2.6.1.11). Catalysed by acetylornithine/N-succinyldiaminopimelate aminotransferase: VO64_2491, VO64_4746.
5) N-Acetylornithine => L-Ornithine. N-Acetylornithine + H2O <=> Acetate + L-Ornithine (R00669, EC 3.5.1.16). Catalysed by acetylornithine deacetylase: VO64_0783, VO64_2746. Alternatively: N-Acetylornithine + L-Glutamate <=> L-Ornithine + N-Acetyl-L-glutamate (R02282, EC 2.3.1.35). Catalysed by glutamate N-acetyltransferase / amino-acid N-acetyltransferase: VO64_1784.

## Leucine biosynthesis, 2-oxoisovalerate => 2-oxoisocaproate (module M00432, complete in this genome)
1) 3-Methyl-2-oxobutanoic acid + Acetyl-CoA => alpha-Isopropylmalate. alpha-Isopropylmalate + CoA <=> Acetyl-CoA + 3-Methyl-2-oxobutanoic acid + H2O (R01213, EC 2.3.3.13). Catalysed by 2-isopropylmalate synthase: VO64_1931.
2) alpha-Isopropylmalate => (2R,3S)-3-Isopropylmalate. alpha-Isopropylmalate <=> 2-Isopropylmaleate + H2O (R03968, EC 4.2.1.33). Catalysed by 3-isopropylmalate/(R)-2-methylmalate dehydratase large subunit: VO64_1274, VO64_1368; 3-isopropylmalate/(R)-2-methylmalate dehydratase small subunit: VO64_1273, VO64_1367. Then: (2R,3S)-3-Isopropylmalate <=> 2-Isopropylmaleate + H2O (R04001, EC 4.2.1.33). Catalysed by 3-isopropylmalate/(R)-2-methylmalate dehydratase large subunit: VO64_1274, VO64_1368; 3-isopropylmalate/(R)-2-methylmalate dehydratase small subunit: VO64_1273, VO64_1367.
3) (2R,3S)-3-Isopropylmalate => 4-Methyl-2-oxopentanoate. (2R,3S)-3-Isopropylmalate + NAD+ <=> (2S)-2-Isopropyl-3-oxosuccinate + NADH + H+ (R04426, EC 1.1.1.85). Catalysed by 3-isopropylmalate dehydrogenase: VO64_1271. Then: 4-Methyl-2-oxopentanoate + CO2 <=> (2S)-2-Isopropyl-3-oxosuccinate (R01652). Non-enzymatic.

## Ectoine biosynthesis, aspartate => ectoine (module M00033, partly present)
1) L-Aspartate => 4-Phospho-L-aspartate. ATP + L-Aspartate <=> ADP + 4-Phospho-L-aspartate (R00480, EC 2.7.2.4). Catalysed by aspartate kinase: VO64_1597.
2) 4-Phospho-L-aspartate => L-Aspartate 4-semialdehyde. L-Aspartate 4-semialdehyde + Orthophosphate + NADP+ <=> 4-Phospho-L-aspartate + NADPH + H+ (R02291, EC 1.2.1.11). Catalysed by aspartate-semialdehyde dehydrogenase: VO64_1270.
3) L-Aspartate 4-semialdehyde => L-2,4-Diaminobutanoate. L-Glutamate + L-Aspartate 4-semialdehyde <=> 2-Oxoglutarate + L-2,4-Diaminobutanoate (R06977, EC 2.6.1.76). Catalysed by diaminobutyrate-2-oxoglutarate transaminase: VO64_3218, VO64_5156.
4) L-2,4-Diaminobutanoate => N(gamma)-Acetyldiaminobutyrate. Reaction R06978. No gene is listed for this step.
5) N(gamma)-Acetyldiaminobutyrate => Ectoine. Reaction R06979. No gene is listed for this step.

## Isoleucine biosynthesis, pyruvate => 2-oxobutanoate (module M00535, partly present)
1) Pyruvate => (R)-2-Methylmalate. Reaction R07399. No gene is listed for this step.
2) (R)-2-Methylmalate => 2-Methylmaleate. (R)-2-Methylmalate <=> 2-Methylmaleate + H2O (R03896, EC 4.2.1.35). Catalysed by 3-isopropylmalate/(R)-2-methylmalate dehydratase large subunit: VO64_1274, VO64_1368; 3-isopropylmalate/(R)-2-methylmalate dehydratase small subunit: VO64_1273, VO64_1367.
3) 2-Methylmaleate => D-erythro-3-Methylmalate. 2-Methylmaleate + H2O <=> D-erythro-3-Methylmalate (R03898, EC 4.2.1.35). Catalysed by 3-isopropylmalate/(R)-2-methylmalate dehydratase large subunit: VO64_1274, VO64_1368; 3-isopropylmalate/(R)-2-methylmalate dehydratase small subunit: VO64_1273, VO64_1367.
4) D-erythro-3-Methylmalate => 2-Oxobutanoate. 2-Oxobutanoate + CO2 + NADH + H+ <=> D-erythro-3-Methylmalate + NAD+ (R00994, EC 1.1.1.85). Catalysed by 3-isopropylmalate dehydrogenase: VO64_1271.

## Further reactions
  2-Oxoglutarate <=> L-Glutamate. L-Alanine + 2-Oxoglutarate <=> Pyruvate + L-Glutamate (R00258, EC 2.6.1.2). Catalysed by alanine-synthesizing transaminase: VO64_4843.
  Links 2-Oxoglutarate + L-Phenylalanine and L-Glutamate + Phenylpyruvate. L-Phenylalanine + 2-Oxoglutarate <=> Phenylpyruvate + L-Glutamate (R00694, EC 2.6.1.1). Catalysed by aspartate aminotransferase: VO64_5075.
  Links 2-Oxoglutarate + L-Tyrosine and L-Glutamate + 3-(4-Hydroxyphenyl)pyruvate. L-Tyrosine + 2-Oxoglutarate <=> 3-(4-Hydroxyphenyl)pyruvate + L-Glutamate (R00734, EC 2.6.1.1). Catalysed by aspartate aminotransferase: VO64_5075.
  2-Oxoglutarate => Succinyl-CoA. 2-Oxoglutarate + CoA + NAD+ <=> Succinyl-CoA + CO2 + NADH + H+ (R08549, EC 1.2.1.105). Catalysed by 2-oxoglutarate dehydrogenase E1 component: VO64_1467; dihydrolipoyl dehydrogenase: VO64_1048, VO64_1465; 2-oxoglutarate dehydrogenase E2 component (dihydrolipoamide succinyltransferase): VO64_1466.
  2-Oxoadipate => Glutaryl-CoA. 2-Oxoadipate + CoA + NAD+ <=> Glutaryl-CoA + CO2 + NADH + H+ (R01933, EC 1.2.1.-). Catalysed by dihydrolipoyl dehydrogenase: VO64_1048, VO64_1465; 2-oxoglutarate dehydrogenase E2 component (dihydrolipoamide succinyltransferase): VO64_1466.
  Pyruvate => Acetyl-CoA. Pyruvate + CoA + NAD+ <=> Acetyl-CoA + CO2 + NADH + H+ (R00209, EC 1.2.1.104). Catalysed by pyruvate dehydrogenase E1 component: VO64_0999, VO64_3540; dihydrolipoyl dehydrogenase: VO64_1048, VO64_1465; pyruvate dehydrogenase E2 component (dihydrolipoyllysine-residue acetyltransferase): VO64_0801, VO64_3539.
  3-Methyl-2-oxobutanoic acid => 2-Methylpropanoyl-CoA. 3-Methyl-2-oxobutanoic acid + CoA + NAD+ <=> 2-Methylpropanoyl-CoA + CO2 + NADH + H+ (R01210, EC 1.2.1.25). Catalysed by 2-oxoisovalerate dehydrogenase E1 component subunit alpha: VO64_1045; 2-oxoisovalerate dehydrogenase E1 component subunit beta: VO64_1046; dihydrolipoyl dehydrogenase: VO64_1048, VO64_1465; 2-oxoisovalerate dehydrogenase E2 component (dihydrolipoyl transacylase): VO64_1047.
  2-Oxobutanoate <=> (S)-2-Aminobutanoate. (S)-2-Aminobutanoate + 2-Oxoglutarate <=> 2-Oxobutanoate + L-Glutamate (R10991, EC 2.6.1.42). Catalysed by branched-chain amino acid aminotransferase: VO64_1049.
  (S)-3-Methyl-2-oxopentanoic acid => (S)-2-Methylbutanoyl-CoA. (S)-3-Methyl-2-oxopentanoic acid + CoA + NAD+ <=> (S)-2-Methylbutanoyl-CoA + CO2 + NADH + H+ (R03171, EC 1.2.1.25). Catalysed by 2-oxoisovalerate dehydrogenase E1 component subunit alpha: VO64_1045; 2-oxoisovalerate dehydrogenase E1 component subunit beta: VO64_1046; dihydrolipoyl dehydrogenase: VO64_1048, VO64_1465; 2-oxoisovalerate dehydrogenase E2 component (dihydrolipoyl transacylase): VO64_1047.
  Oxaloacetate <=> L-Aspartate. L-Aspartate + 2-Oxoglutarate <=> Oxaloacetate + L-Glutamate (R00355, EC 2.6.1.1). Catalysed by aspartate aminotransferase: VO64_5075.
  alpha-Isopropylmalate => (2R,3S)-3-Isopropylmalate. (2R,3S)-3-Isopropylmalate <=> alpha-Isopropylmalate (R10170, EC 4.2.1.33). Catalysed by 3-isopropylmalate/(R)-2-methylmalate dehydratase large subunit: VO64_1274, VO64_1368; 3-isopropylmalate/(R)-2-methylmalate dehydratase small subunit: VO64_1273, VO64_1367.
  (2R,3S)-3-Isopropylmalate => 4-Methyl-2-oxopentanoate. (2R,3S)-3-Isopropylmalate + NAD+ <=> 4-Methyl-2-oxopentanoate + CO2 + NADH + H+ (R10052, EC 1.1.1.85). Catalysed by 3-isopropylmalate dehydrogenase: VO64_1271.
  4-Methyl-2-oxopentanoate <=> L-Leucine. L-Leucine + 2-Oxoglutarate <=> 4-Methyl-2-oxopentanoate + L-Glutamate (R01090, EC 2.6.1.42). Catalysed by branched-chain amino acid aminotransferase: VO64_1049.
  4-Methyl-2-oxopentanoate => 3-Methylbutanoyl-CoA. 4-Methyl-2-oxopentanoate + CoA + NAD+ <=> 3-Methylbutanoyl-CoA + CO2 + NADH + H+ (R01651, EC 1.2.1.25). Catalysed by 2-oxoisovalerate dehydrogenase E1 component subunit alpha: VO64_1045; 2-oxoisovalerate dehydrogenase E1 component subunit beta: VO64_1046; dihydrolipoyl dehydrogenase: VO64_1048, VO64_1465; 2-oxoisovalerate dehydrogenase E2 component (dihydrolipoyl transacylase): VO64_1047.
  2-(2'-Methylthio)ethylmalic acid <=> 3-(2'-Methylthio)ethylmalic acid (R08620, EC 4.2.1.170). Catalysed by 3-isopropylmalate/(R)-2-methylmalate dehydratase large subunit: VO64_1274, VO64_1368.
  Links 2-Oxo-5-methylthiopentanoic acid and Homomethionine. 2-Oxo-5-methylthiopentanoic acid + L-Amino acid <=> Homomethionine + 2-Oxo acid (R08622, EC 2.6.1.-). Catalysed by branched-chain amino acid aminotransferase: VO64_1049.
  2-(3'-Methylthio)propylmalic acid <=> 3-(3'-Methylthio)propylmalic acid (R08624, EC 4.2.1.170). Catalysed by 3-isopropylmalate/(R)-2-methylmalate dehydratase large subunit: VO64_1274, VO64_1368.
  Links 2-Oxo-6-methylthiohexanoic acid and Dihomomethionine. 2-Oxo-6-methylthiohexanoic acid + L-Amino acid <=> Dihomomethionine + 2-Oxo acid (R08626, EC 2.6.1.-). Catalysed by branched-chain amino acid aminotransferase: VO64_1049.
  2-(4'-Methylthio)butylmalic acid <=> 3-(4'-Methylthio)butylmalic acid (R08628, EC 4.2.1.170). Catalysed by 3-isopropylmalate/(R)-2-methylmalate dehydratase large subunit: VO64_1274, VO64_1368.
  2-(5'-Methylthio)pentylmalic acid <=> 3-(5'-Methylthio)pentylmalic acid (R08634, EC 4.2.1.170). Catalysed by 3-isopropylmalate/(R)-2-methylmalate dehydratase large subunit: VO64_1274, VO64_1368.
  2-(6'-Methylthio)hexylmalic acid <=> 3-(6'-Methylthio)hexylmalic acid (R08641, EC 4.2.1.170). Catalysed by 3-isopropylmalate/(R)-2-methylmalate dehydratase large subunit: VO64_1274, VO64_1368.
  2-(7'-Methylthio)heptylmalic acid <=> 3-(7'-Methylthio)heptylmalic acid (R08645, EC 4.2.1.170). Catalysed by 3-isopropylmalate/(R)-2-methylmalate dehydratase large subunit: VO64_1274, VO64_1368.

## Modules complete in this genome
  Valine/isoleucine biosynthesis, pyruvate => valine / 2-oxobutanoate => isoleucine (M00019)
  Ornithine biosynthesis, glutamate => ornithine (M00028)
  Citrate cycle, first carbon oxidation, oxaloacetate => 2-oxoglutarate (M00010)
  Citrate cycle, second carbon oxidation, 2-oxoglutarate => oxaloacetate (M00011)
  Leucine biosynthesis, 2-oxoisovalerate => 2-oxoisocaproate (M00432)
  Pyruvate oxidation, pyruvate => acetyl-CoA (M00307)
